AGORA2 Staphylococcus aureus M1520: Pentose and glucuronate interconversions
Organism: Staphylococcus aureus M1520
3 reactions and 3 genes.

1. L-arabinitol:NADP oxidoreductase (ABTOXy), EC 1.1.1.21
   L-arabinitol + NADP+ ⇌ L-arabinose + H+ + NADPH  (cytosol)
   Genes: UEC_RS09995 or UEC_RS15125

2. L-ribulose-5-phosphate 3-epimerase (RB5PE), EC 5.1.3.22, 5.-.-.-
   L-Ribulose 5-phosphate ⇌ L-Xylulose 5-phosphate  (cytosol)
   Genes: 1158498.3.1625_38.peg

3. UDPglucoseNAD+ oxidoreductase (UDPGDr), EC 1.1.1.22
   H2O + 2 NAD+ + UDPglucose ⇌ 3 H+ + 2 NADH + UDP-D-glucuronate  (cytosol)

Genes: UEC_RS09995, UEC_RS15125, 1158498.3.1625_38.peg